Published model iND750: Starch and sucrose metabolism
Organism: Saccharomyces cerevisiae S288C
3 reactions and 10 genes.
The model file names no subsystems; reactions are grouped by the subsystem or pathway that their identifiers have in BiGG, VMH, KEGG or MetaCyc, so a group may be only a fragment of its pathway.

- 1,3-beta-D-Glucan + H2O → D-Glucose in the cytosol. Endo-1,3-beta-glucan glucohydrase, encoded by BGL2 [YGR282C].
- 1,3-beta-D-Glucan + H2O → D-Glucose in the extraorganism. Exo-1,3-beta-glucan glucohydrase, encoded by SPR1 [YOR190W] or EXG2 [YDR261C] or EXG1 [YLR300W].
- H2O + Maltose → 2 D-Glucose in the cytosol. alpha-glucosidase (EC 3.2.1.20), encoded by IMA5 [YJL216C] or IMA1 [YGR287C] or MAL32 [YBR299W] or IMA4 [YJL221C] or MAL12 [YGR292W] or IMA3 [YIL172C].

Genes: BGL2, SPR1, EXG2, EXG1, IMA5, IMA1, MAL32, IMA4, MAL12, IMA3